31971.0 (lanl/friendlyNets): Cysteine and methionine metabolism
Organism: Amedibacillus dolichus
8 reactions and 12 genes.
The model file names no subsystems; reactions are grouped by the subsystem or pathway that their identifiers have in BiGG, VMH, KEGG or MetaCyc, so a group may be only a fragment of its pathway.

- Acetyl-CoA + L-Serine -> CoA + O-Acetyl-L-serine in the cytosol. acetyl-CoA:L-serine O-acetyltransferase (EC 2.3.1.30), encoded by WP_118365410.1.
- H2S + O-Acetyl-L-serine -> Acetate + L-Cysteine in the cytosol. O3-acetyl-L-serine:hydrogen-sulfide 2-amino-2-carboxyethyltransferase (EC 2.5.1.47, 2.5.1.65), encoded by WP_004800446.1.
- 2-Oxoglutarate + L-Cysteine <-> Mercaptopyruvate + L-Glutamate in the cytosol. L-Cysteine:2-oxoglutarate aminotransferase (EC 2.6.1.1, 2.6.1.3), encoded by WP_118365687.1 or WP_118365361.1 or WP_022420137.1 or WP_182456190.1.
- 5-Methylthioadenosine + H2O <-> Adenine + 5-Methylthio-D-ribose in the cytosol. Methylthioadenosine methylthioribohydrolase (EC 3.2.2.16, 3.2.2.9), encoded by (WP_004799674.1 or WP_182456237.1) and (WP_004799674.1 or WP_182456237.1).
- S-Adenosyl-homocysteine + H2O <-> Adenine + S-Ribosylhomocysteine in the cytosol. S-Adenosyl-L-homocysteine homocysteinylribohydrolase (EC 3.2.2.9), encoded by WP_004799674.1 or WP_182456237.1.
- H2O + ATP + L-Methionine -> S-Adenosyl-L-methionine + Phosphate + PPi + H+ in the cytosol. ATP:L-methionine S-adenosyltransferase (EC 2.5.1.6), encoded by WP_118365855.1.
- H2O + L-Methionine + trdox <-> L-Methionine S-oxide + trdrd in the cytosol. L-methionine:oxidized-thioredoxin S-oxidoreductase (EC 1.8.4.13, 1.8.4.14), encoded by WP_022419975.1 or WP_118365788.1.
- H2O + S-Adenosyl-homocysteine <-> Homocysteine + Adenosine in the cytosol. S-Adenosyl-L-homocysteine hydrolase (EC 3.3.1.1), encoded by WP_118365532.1.

Genes: WP_118365410.1, WP_004799674.1, WP_182456237.1, WP_004800446.1, WP_118365855.1, WP_118365687.1, WP_118365361.1, WP_022420137.1, WP_182456190.1, WP_022419975.1, WP_118365788.1, WP_118365532.1